One subsystem of Model Exported from COBRA Toolbox (emilpaulitz/PCM), a genome-scale metabolic model of Arabidopsis thaliana: 4 reactions and 12 genes.

1. succinate:quinone oxidoreductase, EC 1.3.5.1
   Quinone + Succinate => 2 H+, proton + Fumarate + Hydroquinone  (chloroplast)
   Note: Imported from aragem model, gpr from Uniprot

2. 4-aminobutanoate:2-oxoglutarate aminotransferase, EC 2.6.1.19
   alpha-Ketoglutarate, 2-Oxoglutarate + H+, proton + 4-Aminobutanoate <=> Glutamate + Succinate semialdehyde  (chloroplast)
   Genes: Potri.016G018500 or Potri.006G020900
   Note: Evidence and GPR from Uniprot or BRENDA

3. L-glutamate 1-carboxy-lyase (4-aminobutanoate-forming), EC 4.1.1.15
   Glutamate + H+, proton => CO2, carbon dioxide + 4-Aminobutanoate  (chloroplast)
   Genes: Potri.T059300 or Potri.010G100500 or Potri.T059200 or Potri.008G141100 or Potri.004G075300 or Potri.004G075200 or Potri.012G039000
   Note: Evidence and GPR from Uniprot or BRENDA

4. succinate-semialdehyde:NAD+ oxidoreductase, EC 1.2.1.16, 1.2.1.24
   H2O, water + NAD+ + Succinate semialdehyde => NADH + H+, proton + Succinate  (chloroplast)
   Genes: Potri.016G102000 or Potri.010G174000 or Potri.008G081900
   Note: Evidence and GPR from Uniprot or BRENDA

Genes: Potri.016G102000, Potri.010G174000, Potri.008G081900, Potri.016G018500, Potri.006G020900, Potri.T059300, Potri.010G100500, Potri.T059200, Potri.008G141100, Potri.004G075300, Potri.004G075200, Potri.012G039000

Subsystem: Butanoate metabolism